Ubiquinone and other terpenoid-quinone biosynthesis in Acetobacter pasteurianus (strain NBRC 3283 / LMG 1513 / CCTM 1153)
Subsystem of Path2Models BMID000000141044, a genome-scale metabolic model of Acetobacter pasteurianus (strain NBRC 3283 / LMG 1513 / CCTM 1153). It holds 18 reactions and 10 genes.
The model assigns no subsystems; reactions are grouped by the KEGG pathway of their KEGG reaction, so a group may be only a fragment of its pathway. Arrows are two-way because the pipeline did not curate directions.

1. S-adenosyl-L-methionine:3-(all-trans-octaprenyl)benzene-1,2-diol 2-O-methyltransferase (MNXR3953_i), EC 2.1.1.222, 2.1.1.64
   H(+) + 2-methoxy-6-(all-trans-octaprenyl)phenol + S-adenosyl-L-homocysteine <-> S-adenosyl-L-methionine + 3-(all-trans-octaprenyl)benzene-1,2-diol  (intracellular)
   Genes: APA01_11260 or MetaCyc_GI0T_1128_MONOMER

2. R04987 (MNXR15867_i), EC 1.14.13.-
   3-(all-trans-octaprenyl)benzene-1,2-diol + H2O + NADP(+) <-> H(+) + 2-octaprenylphenol + dioxygen + NADPH  (intracellular)

3. 3-octaprenyl-4-hydroxybenzoate carboxy-lyase (MNXR3978_i), EC 4.1.1.-
   H(+) + 4-hydroxy-3-octaprenylbenzoate <-> CO(2) + 2-octaprenylphenol  (intracellular)

4. R08773 (MNXR18374_i), EC 1.14.13.-
   H2O + 2-Polyprenyl-6-methoxy-1,4-benzoquinone <-> dioxygen + 2-Polyprenyl-6-methoxyphenol  (intracellular)
   Genes: APA01_17730

5. S-adenosyl-L-methionine:3-polyprenylcatechol 1-O-methyltransferase (MNXR18371_i), EC 2.1.1.222
   H(+) + S-adenosyl-L-homocysteine + 2-Polyprenyl-6-methoxyphenol <-> S-adenosyl-L-methionine + 2-Polyprenyl-6-hydroxyphenol  (intracellular)
   Genes: APA01_11260

6. R08781 (MNXR60921_i), EC 2.1.1.114, 2.1.1.64
   S-adenosyl-L-homocysteine + Ubiquinone <-> S-adenosyl-L-methionine + 2-Polyprenyl-3-methyl-5-hydroxy-6-methoxy-1,4-benzoquinone  (intracellular)
   Genes: APA01_11260

7. R05614 (MNXR59897_i), EC 2.1.1.64
   H(+) + S-adenosyl-L-homocysteine + Ubiquinone-8 <-> S-adenosyl-L-methionine + 5-hydroxy-6-methoxy-3-methyl-2-octaprenyl-1,4-benzoquinone  (intracellular)
   Genes: APA01_11260

8. R06859 (MNXR60302_i), EC 2.1.1.163
   H(+) + Phylloquinone + S-adenosyl-L-homocysteine <-> S-adenosyl-L-methionine + demethylphylloquinone  (intracellular)
   Genes: APA01_12350

9. S-adenosyl-L-methione:demethylmenaquinone methyltransferase (MNXR59755_i), EC 2.1.1.163
   H(+) + S-adenosyl-L-homocysteine + Menaquinone <-> S-adenosyl-L-methionine + 2-Demethylmenaquinone  (intracellular)
   Genes: APA01_12350

10. R08774 (MNXR60917_i), EC 2.1.1.201
   S-adenosyl-L-homocysteine + 2-Polyprenyl-3-methyl-6-methoxy-1,4-benzoquinone <-> S-adenosyl-L-methionine + 2-Polyprenyl-6-methoxy-1,4-benzoquinone  (intracellular)
   Genes: APA01_12350

11. methyltransferase (MNXR56039_i), EC 2.1.1.163, 2.1.1.201
   H(+) + S-adenosyl-L-homocysteine + 2-Octaprenyl-3-methyl-6-methoxy-1,4-benzoquinone <-> S-adenosyl-L-methionine + 6-methoxy-2-octaprenyl-1,4-benzoquinone  (intracellular)
   Genes: APA01_12350

12. R04989 (MNXR36135_i), EC 1.14.13.-
   2-methoxy-6-(all-trans-octaprenyl)phenol + dioxygen + NADPH <-> 6-methoxy-2-octaprenyl-1,4-benzoquinone + H2O + NADP(+)  (intracellular)
   Genes: APA01_17730

13. L-tyrosine:2-oxoglutarate aminotransferase (MNXR32524_i), EC 2.6.1.1, 2.6.1.5, 2.6.1.57, 2.6.1.9
   2-oxoglutarate + L-tyrosine zwitterion <-> 3-(4-hydroxyphenyl)pyruvate + L-glutamate  (intracellular)
   Genes: APA01_19530 or APA01_19540 or APA01_20750 or APA01_23090

14. 4-Hydroxybenzoyl-CoA hydrolase (MNXR232_i), EC 3.1.2.23
   H2O + 4-hydroxybenzoyl-CoA(4-) <-> H(+) + CoA + 4-hydroxybenzoate  (intracellular)
   Genes: MetaCyc_GI0T_2629_MONOMER

15. Polyisopentenylpyrolinate:4-hydroxybenzoate nonaprenyltransferase (MNXR59756_i), EC 2.5.1.-, 2.5.1.39
   H(+) + diphosphate(3-) + 4-Hydroxy-3-polyprenylbenzoate <-> 4-hydroxybenzoate + all-trans-Polyprenyl diphosphate  (intracellular)
   Genes: APA01_17250

16. all-trans-octaprenyl-diphosphate:4-hydroxybenzoate 3-octaprenyltransferase (MNXR55621_i), EC 2.5.1.-, 2.5.1.39
   4-hydroxybenzoate + all-trans-Octaprenyl diphosphate <-> diphosphate(3-) + 4-hydroxy-3-octaprenylbenzoate  (intracellular)
   Genes: APA01_17250

17. solanesyl-diphosphate:4-hydroxybenzoate nonaprenyltransferase (MNXR58354_i), EC 2.5.1.39
   H(+) + diphosphate(3-) + nonaprenyl-4-hydroxybenzoate <-> 4-hydroxybenzoate + Solanesyl diphosphate  (intracellular)

18. R05616 (MNXR59898_i), EC 2.5.1.-, 2.5.1.39
   all-trans-Hexaprenyl diphosphate + 4-hydroxybenzoate <-> diphosphate(3-) + 3-hexaprenyl-4-hydroxybenzoate  (intracellular)